AGORA2 Vibrio mimicus MB 451: Lysine metabolism
Organism: Vibrio mimicus MB 451
9 reactions and 14 genes.

1. 4-hydroxy-tetrahydrodipicolinate synthase
   L-Aspartate 4-semialdehyde + Pyruvate <=> 4-hydroxy-tetrahydrodipicolinate + H2O + H+  (cytosol)
   Genes: 675806.3.3700.peg or 675806.3.560.peg

2. 4-hydroxy-tetrahydrodipicolinate reductase
   4-hydroxy-tetrahydrodipicolinate + H+ + NADH <=> H2O + NAD+ + 2,3,4,5-Tetrahydrodipicolinate  (cytosol)
   Genes: 675806.3.356.peg

3. tetrahydrodipicolinate succinylase, EC 2.3.1.117
   H2O + Succinyl-CoA + 2,3,4,5-Tetrahydrodipicolinate => CoA + N-Succinyl-2-L-amino-6-oxoheptanedioate  (cytosol)
   Genes: 675806.3.413.peg

4. succinyldiaminopimelate transaminase, EC 2.6.1.17
   2-Oxoglutarate + N-Succinyl-LL-2,6-diaminoheptanedioate <=> L-glutamate + N-Succinyl-2-L-amino-6-oxoheptanedioate  (cytosol)
   Genes: 675806.3.130_8.peg

5. Lysine biosynthesis AAA pathway 2/AcetylCoA to Lysine
   N2-Acetyl-L-aminoadipyl-delta-phosphate + NADPH => N2-Acetyl-L-aminoadipate semialdehyde + NADP+ + phosphate  (cytosol)
   Genes: g.2920.peg.3776 or g.2920.peg.3322

6. N-acetyl-L,L-diaminopimelate deacetylase, EC 3.5.1.47
   H2O + N6-Acetyl-LL-2,6-diaminoheptanedioate <=> LL-2,6-Diaminoheptanedioate + Acetate  (cytosol)
   Genes: 675806.3.2629_17.peg

7. diaminopimelate decarboxylase, EC 4.1.1.20
   meso-2,6-Diaminoheptanedioate + H+ => CO2 + L-lysine  (cytosol)
   Genes: 675806.3.2450_22.peg or 675806.3.2857_22.peg or 675806.3.2885_22.peg or 675806.3.3461_22.peg

8. lysine decarboxylase, EC 4.1.1.18
   H+ + L-lysine => 1,5-Diaminopentane + CO2  (cytosol)
   Genes: g.2920.peg.1274

9. succinyl-diaminopimelate desuccinylase, EC 3.5.1.18
   H2O + N-Succinyl-LL-2,6-diaminoheptanedioate => LL-2,6-Diaminoheptanedioate + Succinate  (cytosol)
   Genes: 675806.3.564.peg

Genes: 675806.3.356.peg, 675806.3.3700.peg, 675806.3.560.peg, g.2920.peg.3776, g.2920.peg.3322, 675806.3.2629_17.peg, 675806.3.2450_22.peg, 675806.3.2857_22.peg, 675806.3.2885_22.peg, 675806.3.3461_22.peg, g.2920.peg.1274, 675806.3.564.peg, 675806.3.130_8.peg, 675806.3.413.peg